Carbon metabolism - Streptomyces nitrosporeus
KEGG pathway snk01200
Organism: Streptomyces nitrosporeus (Prokaryotes > Bacteria > Actinomycetota > Streptomyces)
The steps and any description are KEGG's general ones. This genome's genes are matched to them by orthology.
Class: Pathway map

Carbon metabolism is the most basic aspect of life. This map presents an overall view of central carbon metabolism, where the number of carbons is shown for each compound denoted by a circle, excluding a cofactor (CoA, CoM, THF, or THMPT) that is replaced by an asterisk. The map contains carbon utilization pathways of glycolysis (map00010), pentose phosphate pathway (map00030), and citrate cycle (map00020), and six known carbon fixation pathways (map00710 and map00720) as well as some pathways of methane metabolism (map00680). The six carbon fixation pathways are: (1) reductive pentose phosphate cycle (Calvin cycle) in plants and cyanobacteria that perform oxygenic photosynthesis, (2) reductive citrate cycle in photosynthetic green sulfur bacteria and some chemolithoautotrophs, (3) 3-hydroxypropionate bi-cycle in photosynthetic green nonsulfur bacteria, two variants of 4-hydroxybutyrate pathways in Crenarchaeota called (4) hydroxypropionate-hydroxybutyrate cycle and (5) dicarboxylate-hydroxybutyrate cycle, and (6) reductive acetyl-CoA pathway in methanogenic bacteria.

Pentose phosphate pathway (Pentose phosphate cycle) (module M00004, complete in this genome):
Step 1: beta-D-Glucose 6-phosphate => D-Glucono-1,5-lactone 6-phosphate. beta-D-Glucose 6-phosphate + NADP+ <=> D-Glucono-1,5-lactone 6-phosphate + NADPH + H+ (R02736, EC 1.1.1.363, 1.1.1.49). Catalysed by glucose-6-phosphate 1-dehydrogenase: CP967_26485. Alternatively: beta-D-Glucose 6-phosphate + NAD+ <=> D-Glucono-1,5-lactone 6-phosphate + NADH + H+ (R10907, EC 1.1.1.363). Catalysed by glucose-6-phosphate 1-dehydrogenase: CP967_26485.
Step 2: D-Glucono-1,5-lactone 6-phosphate => 6-Phospho-D-gluconate. D-Glucono-1,5-lactone 6-phosphate + H2O <=> 6-Phospho-D-gluconate (R02035, EC 3.1.1.31). Catalysed by 6-phosphogluconolactonase: pgl (CP967_26475).
Step 3: 6-Phospho-D-gluconate => D-Ribulose 5-phosphate. 6-Phospho-D-gluconate + NADP+ <=> D-Ribulose 5-phosphate + CO2 + NADPH + H+ (R01528, EC 1.1.1.44). Catalysed by 6-phosphogluconate dehydrogenase: gndA (CP967_00925), gnd (CP967_17045). Alternatively: 6-Phospho-D-gluconate + NAD+ <=> D-Ribulose 5-phosphate + CO2 + NADH + H+ (R10221, EC 1.1.1.343). Catalysed by 6-phosphogluconate dehydrogenase: gndA, gnd.
Step 4: D-Ribulose 5-phosphate <=> D-Xylulose 5-phosphate (R01529, EC 5.1.3.1). Catalysed by ribulose-phosphate 3-epimerase: rpe (CP967_29105).
Step 5: From the product of step 3: D-Ribulose 5-phosphate <=> D-Ribose 5-phosphate. D-Ribose 5-phosphate <=> D-Ribulose 5-phosphate (R01056, EC 5.3.1.6). Catalysed by ribose 5-phosphate isomerase B: CP967_23110.
Step 6: D-Ribose 5-phosphate + D-Xylulose 5-phosphate <=> Sedoheptulose 7-phosphate + D-Glyceraldehyde 3-phosphate. Sedoheptulose 7-phosphate + D-Glyceraldehyde 3-phosphate <=> D-Ribose 5-phosphate + D-Xylulose 5-phosphate (R01641, EC 2.2.1.1). Catalysed by transketolase: CP967_02090, CP967_02095, CP967_26495, CP967_30885.
Step 7: Sedoheptulose 7-phosphate + D-Glyceraldehyde 3-phosphate <=> D-Erythrose 4-phosphate + D-Fructose 6-phosphate (R08575, EC 2.2.1.2). Catalysed by transaldolase: tal (CP967_26490), CP967_29385, CP967_29420.
Step 8: D-Erythrose 4-phosphate + D-Xylulose 5-phosphate <=> D-Fructose 6-phosphate + D-Glyceraldehyde 3-phosphate. D-Fructose 6-phosphate + D-Glyceraldehyde 3-phosphate <=> D-Erythrose 4-phosphate + D-Xylulose 5-phosphate (R01067, EC 2.2.1.1). Catalysed by transketolase: CP967_02090, CP967_02095, CP967_26495, CP967_30885.
Step 9: D-Fructose 6-phosphate <=> alpha-D-Glucose 6-phosphate. alpha-D-Glucose 6-phosphate <=> D-Fructose 6-phosphate (R13199, EC 5.3.1.9). Catalysed by glucose-6-phosphate isomerase: CP967_26400.
Step 10: alpha-D-Glucose 6-phosphate <=> beta-D-Glucose 6-phosphate (R02739, EC 5.3.1.9). Catalysed by glucose-6-phosphate isomerase: CP967_26400.

Glycolysis (Embden-Meyerhof pathway), glucose => pyruvate (module M00001, complete in this genome):
Step 1: alpha-D-Glucose => alpha-D-Glucose 6-phosphate. ATP + alpha-D-Glucose <=> ADP + alpha-D-Glucose 6-phosphate (R01786, EC 2.7.1.2). Catalysed by glucokinase: CP967_04105, CP967_04720, CP967_05295, CP967_14910, CP967_25415, CP967_31555. Alternatively: Polyphosphate + alpha-D-Glucose <=> Polyphosphate + alpha-D-Glucose 6-phosphate (R02189, EC 2.7.1.63). Catalysed by polyphosphate glucokinase: CP967_11585.
Step 2: alpha-D-Glucose 6-phosphate <=> D-Fructose 6-phosphate. Reaction R13199 (CP967_26400), as in step 9 of module M00004.
Step 3: D-Fructose 6-phosphate => D-Fructose 1,6-bisphosphate. ATP + D-Fructose 6-phosphate <=> ADP + D-Fructose 1,6-bisphosphate (R00756, EC 2.7.1.11). Catalysed by ATP-dependent phosphofructokinase / diphosphate-dependent phosphofructokinase: CP967_09780, CP967_30410.
Step 4: D-Fructose 1,6-bisphosphate <=> Glycerone phosphate + D-Glyceraldehyde 3-phosphate (R01068, EC 4.1.2.13). Catalysed by fructose-bisphosphate aldolase, class II: CP967_18200, CP967_21875.
Step 5: Glycerone phosphate <=> D-Glyceraldehyde 3-phosphate. D-Glyceraldehyde 3-phosphate <=> Glycerone phosphate (R01015, EC 5.3.1.1). Catalysed by triosephosphate isomerase (TIM): CP967_26385.
Step 6: D-Glyceraldehyde 3-phosphate <=> 3-Phospho-D-glyceroyl phosphate. D-Glyceraldehyde 3-phosphate + Orthophosphate + NAD+ <=> 3-Phospho-D-glyceroyl phosphate + NADH + H+ (R01061, EC 1.2.1.12). Catalysed by glyceraldehyde 3-phosphate dehydrogenase (phosphorylating): CP967_02035, gap (CP967_02385), gap (CP967_26375).
Step 7: 3-Phospho-D-glyceroyl phosphate <=> 3-Phospho-D-glycerate. ATP + 3-Phospho-D-glycerate <=> ADP + 3-Phospho-D-glyceroyl phosphate (R01512, EC 2.7.2.3). Catalysed by phosphoglycerate kinase: CP967_26380.
Step 8: 3-Phospho-D-glycerate <=> 2-Phospho-D-glycerate. 2-Phospho-D-glycerate <=> 3-Phospho-D-glycerate (R01518, EC 5.4.2.11). Catalysed by 2,3-bisphosphoglycerate-dependent phosphoglycerate mutase: CP967_15295.
Step 9: 2-Phospho-D-glycerate <=> Phosphoenolpyruvate. 2-Phospho-D-glycerate <=> Phosphoenolpyruvate + H2O (R00658, EC 4.2.1.11). Catalysed by enolase 1/2/3: CP967_20595, CP967_26205.
Step 10: Phosphoenolpyruvate => Pyruvate. ATP + Pyruvate <=> ADP + Phosphoenolpyruvate (R00200, EC 2.7.1.40). Catalysed by pyruvate kinase: pyk (CP967_09795), pyk (CP967_26055).

Citrate cycle (TCA cycle, Krebs cycle) (module M00009, complete in this genome):
Step 1: Acetyl-CoA + Oxaloacetate <=> Citrate. Citrate + CoA <=> Acetyl-CoA + H2O + Oxaloacetate (R00351, EC 2.3.3.1). Catalysed by citrate synthase: CP967_07550, CP967_07555, CP967_14245, CP967_22680.
Step 2: Citrate => Isocitrate. Citrate <=> cis-Aconitate + H2O (R01325, EC 4.2.1.3). Catalysed by aconitate hydratase: acnA (CP967_06000). Then: Isocitrate <=> cis-Aconitate + H2O (R01900, EC 4.2.1.3). Catalysed by aconitate hydratase: acnA. Alternatively: Citrate <=> Isocitrate (R01324, EC 4.2.1.3). Catalysed by aconitate hydratase: acnA.
Step 3: Isocitrate => 2-Oxoglutarate. Isocitrate + NADP+ <=> Oxalosuccinate + NADPH + H+ (R01899, EC 1.1.1.42). Catalysed by isocitrate dehydrogenase: CP967_04320. Then: Oxalosuccinate <=> 2-Oxoglutarate + CO2 (R00268, EC 1.1.1.42). Catalysed by isocitrate dehydrogenase: CP967_04320. Alternatively: Isocitrate + NADP+ <=> 2-Oxoglutarate + CO2 + NADPH + H+ (R00267, EC 1.1.1.42). Catalysed by isocitrate dehydrogenase: CP967_04320.
Step 4: 2-Oxoglutarate + Enzyme N6-(lipoyl)lysine => [Dihydrolipoyllysine-residue succinyltransferase] S-succinyldihydrolipoyllysine. 2-Oxoglutarate + Thiamin diphosphate <=> 3-Carboxy-1-hydroxypropyl-ThPP + CO2 (R00621, EC 1.2.4.2). Catalysed by multifunctional 2-oxoglutarate metabolism enzyme: CP967_10570. Then: 3-Carboxy-1-hydroxypropyl-ThPP + Enzyme N6-(lipoyl)lysine <=> [Dihydrolipoyllysine-residue succinyltransferase] S-succinyldihydrolipoyllysine + Thiamin diphosphate (R03316, EC 1.2.4.2). Catalysed by multifunctional 2-oxoglutarate metabolism enzyme: CP967_10570. Alternatively: 2-Oxoglutarate + Enzyme N6-(lipoyl)lysine <=> [Dihydrolipoyllysine-residue succinyltransferase] S-succinyldihydrolipoyllysine + CO2 (R01700, EC 1.2.4.2). Catalysed by multifunctional 2-oxoglutarate metabolism enzyme: CP967_10570.
Step 5: [Dihydrolipoyllysine-residue succinyltransferase] S-succinyldihydrolipoyllysine => Succinyl-CoA + Enzyme N6-(dihydrolipoyl)lysine. Succinyl-CoA + Enzyme N6-(dihydrolipoyl)lysine <=> CoA + [Dihydrolipoyllysine-residue succinyltransferase] S-succinyldihydrolipoyllysine (R02570, EC 2.3.1.61). Catalysed by multifunctional 2-oxoglutarate metabolism enzyme: CP967_10570.
Step 6: Enzyme N6-(dihydrolipoyl)lysine => Enzyme N6-(lipoyl)lysine. Enzyme N6-(dihydrolipoyl)lysine + NAD+ <=> Enzyme N6-(lipoyl)lysine + NADH + H+ (R07618, EC 1.8.1.4). Catalysed by dihydrolipoyl dehydrogenase: lpdA (CP967_25165).
- Alternative to steps 4-5: 2-Oxoglutarate <=> Succinyl-CoA. 2 Reduced ferredoxin + Succinyl-CoA + CO2 + 2 H+ <=> 2 Oxidized ferredoxin + 2-Oxoglutarate + CoA (R01197, EC 1.2.7.11, 1.2.7.3). Catalysed by 2-oxoglutarate/2-oxoacid ferredoxin oxidoreductase subunit alpha: CP967_13815; 2-oxoglutarate/2-oxoacid ferredoxin oxidoreductase subunit beta: CP967_13820.
Step 7: Succinyl-CoA <=> Succinate. ATP + Succinate + CoA <=> ADP + Orthophosphate + Succinyl-CoA (R00405, EC 6.2.1.5). Catalysed by succinyl-CoA synthetase alpha subunit: sucD (CP967_12880); succinyl-CoA synthetase beta subunit: CP967_12885.
Step 8: Succinate <=> Fumarate. Quinone + Succinate <=> Hydroquinone + Fumarate (R02164, EC 1.3.5.1). Catalysed by succinate dehydrogenase flavoprotein subunit: CP967_00680, CP967_12705; succinate dehydrogenase iron-sulfur subunit: CP967_00675, CP967_12710; succinate dehydrogenase cytochrome b subunit: CP967_00685, sdhC (CP967_12695); succinate dehydrogenase membrane anchor subunit: CP967_12700.
Step 9: Fumarate <=> (S)-Malate. (S)-Malate <=> Fumarate + H2O (R01082, EC 4.2.1.2). Catalysed by fumarate hydratase, class I: CP967_11640; fumarate hydratase, class II: CP967_11645.
Step 10: (S)-Malate <=> Oxaloacetate. (S)-Malate + NAD+ <=> Oxaloacetate + NADH + H+ (R00342, EC 1.1.1.37). Catalysed by malate dehydrogenase: CP967_12830.

Glycine cleavage system (module M00621, complete in this genome):
Step 1: Glycine + Lipoylprotein <=> [Protein]-S8-aminomethyldihydrolipoyllysine + CO2 (R03425, EC 1.4.4.2). Catalysed by glycine cleavage system P protein (glycine dehydrogenase): gcvP (CP967_29705).
Step 2: [Protein]-S8-aminomethyldihydrolipoyllysine + Tetrahydrofolate <=> Dihydrolipoylprotein + 5,10-Methylenetetrahydrofolate + Ammonia (R04125, EC 2.1.2.10). Catalysed by glycine cleavage system T protein (aminomethyltransferase): gcvT (CP967_09535).
Step 3: Dihydrolipoylprotein => Lipoylprotein. Dihydrolipoylprotein + NAD+ <=> Lipoylprotein + NADH + H+ (R03815, EC 1.8.1.4). Catalysed by dihydrolipoyl dehydrogenase: lpdA.
Step 4: From the substrate of step 2: Glycine + Tetrahydrofolate => Ammonia + 5,10-Methylenetetrahydrofolate. Glycine + Tetrahydrofolate + NAD+ <=> 5,10-Methylenetetrahydrofolate + Ammonia + CO2 + NADH + H+ (R01221, EC 1.4.1.27). Catalysed by glycine cleavage system P protein (glycine dehydrogenase): gcvP; dihydrolipoyl dehydrogenase: lpdA; glycine cleavage system T protein (aminomethyltransferase): gcvT; glycine cleavage system H protein: gcvH (CP967_09540).

Serine biosynthesis, glycerate-3P => serine (module M00020, complete in this genome):
Step 1: 3-Phospho-D-glycerate => 3-Phosphonooxypyruvate. 3-Phospho-D-glycerate + NAD+ <=> 3-Phosphonooxypyruvate + NADH + H+ (R01513, EC 1.1.1.95). Catalysed by D-3-phosphoglycerate dehydrogenase / 2-oxoglutarate reductase: CP967_09335.
Step 2: 3-Phosphonooxypyruvate => O-Phospho-L-serine. O-Phospho-L-serine + 2-Oxoglutarate <=> 3-Phosphonooxypyruvate + L-Glutamate (R04173, EC 2.6.1.52). Catalysed by phosphoserine aminotransferase: serC (CP967_14385).
Step 3: O-Phospho-L-serine => L-Serine. O-Phospho-L-serine + H2O <=> L-Serine + Orthophosphate (R00582, EC 3.1.3.3). Catalysed by phosphoserine phosphatase: serB (CP967_27290).

Phosphate acetyltransferase-acetate kinase pathway, acetyl-CoA => acetate (module M00579, complete in this genome):
Step 1: Acetyl-CoA <=> Acetyl phosphate. Acetyl-CoA + Orthophosphate <=> CoA + Acetyl phosphate (R00230, EC 2.3.1.8). Catalysed by phosphate acetyltransferase: CP967_09785.
Step 2: Acetyl phosphate <=> Acetate. ATP + Acetate <=> ADP + Acetyl phosphate (R00315, EC 2.7.2.1). Catalysed by acetate kinase: CP967_09790.

Reductive pentose phosphate cycle (Calvin cycle) (module M00165, partly present):
Step 1: CO2 + D-Ribulose 1,5-bisphosphate => 3-Phospho-D-glycerate. Reaction R00024. No gene is listed for this step.
Step 2: 3-Phospho-D-glycerate <=> 3-Phospho-D-glyceroyl phosphate. Reaction R01512 (CP967_26380), as in step 7 of module M00001.
Step 3: 3-Phospho-D-glyceroyl phosphate <=> D-Glyceraldehyde 3-phosphate. Reaction R01061 (CP967_02035, gap), as in step 6 of module M00001.
Step 4: D-Glyceraldehyde 3-phosphate <=> Glycerone phosphate. Reaction R01015 (CP967_26385), as in step 5 of module M00001.
Step 5: D-Glyceraldehyde 3-phosphate + Glycerone phosphate <=> D-Fructose 1,6-bisphosphate. Reaction R01068 (CP967_18200, CP967_21875), as in step 4 of module M00001.
Step 6: D-Fructose 1,6-bisphosphate => D-Fructose 6-phosphate. D-Fructose 1,6-bisphosphate + H2O <=> D-Fructose 6-phosphate + Orthophosphate (R00762, EC 3.1.3.11). Catalysed by fructose-1,6-bisphosphatase II: glpX (CP967_11620).
Step 7: D-Fructose 6-phosphate + D-Glyceraldehyde 3-phosphate <=> D-Erythrose 4-phosphate + D-Xylulose 5-phosphate. Reaction R01067 (CP967_02090, CP967_02095, CP967_26495, CP967_30885), as in step 8 of module M00004.
Step 8: D-Erythrose 4-phosphate + Glycerone phosphate => Sedoheptulose 1,7-bisphosphate. Sedoheptulose 1,7-bisphosphate <=> Glycerone phosphate + D-Erythrose 4-phosphate (R01829, EC 4.1.2.13). Catalysed by fructose-bisphosphate aldolase, class II: CP967_18200, CP967_21875.
Step 9: From the product of step 7: D-Erythrose 4-phosphate + D-Fructose 6-phosphate <=> Sedoheptulose 7-phosphate + D-Glyceraldehyde 3-phosphate. Reaction R08575 (tal, CP967_29385, CP967_29420), as in step 7 of module M00004.
Step 10: From the product of step 8: Sedoheptulose 1,7-bisphosphate => Sedoheptulose 7-phosphate. Reaction R01845. No gene is listed for this step.
Step 11: Sedoheptulose 7-phosphate + D-Glyceraldehyde 3-phosphate <=> D-Ribose 5-phosphate + D-Xylulose 5-phosphate. Reaction R01641 (CP967_02090, CP967_02095, CP967_26495, CP967_30885), as in step 6 of module M00004.
Step 12: D-Ribose 5-phosphate <=> D-Ribulose 5-phosphate. Reaction R01056 (CP967_23110), as in step 5 of module M00004.
Step 13: From the product of step 11: D-Xylulose 5-phosphate <=> D-Ribulose 5-phosphate. Reaction R01529 (rpe), as in step 4 of module M00004.
Step 14: D-Ribulose 5-phosphate => D-Ribulose 1,5-bisphosphate. Reaction R01523. No gene is listed for this step.

Reductive citrate cycle (Arnon-Buchanan cycle) (module M00173, partly present):
Step 1: Acetyl-CoA <=> Pyruvate. 2 Reduced ferredoxin + Acetyl-CoA + CO2 + 2 H+ <=> 2 Oxidized ferredoxin + Pyruvate + CoA (R01196, EC 1.2.7.11). Catalysed by 2-oxoglutarate/2-oxoacid ferredoxin oxidoreductase subunit alpha: CP967_13815; 2-oxoglutarate/2-oxoacid ferredoxin oxidoreductase subunit beta: CP967_13820.
Step 2: Pyruvate => Phosphoenolpyruvate. ATP + Pyruvate + Orthophosphate <=> AMP + Phosphoenolpyruvate + Diphosphate (R00206, EC 2.7.9.1). Catalysed by pyruvate, orthophosphate dikinase: CP967_23640.
Step 3: Phosphoenolpyruvate => Oxaloacetate. Orthophosphate + Oxaloacetate <=> H2O + Phosphoenolpyruvate + CO2 (R00345, EC 4.1.1.31). Catalysed by phosphoenolpyruvate carboxylase: CP967_20420.
- Alternative to steps 2-3: Pyruvate => Oxaloacetate. ATP + Pyruvate + HCO3- <=> ADP + Orthophosphate + Oxaloacetate (R00344, EC 6.4.1.1). Catalysed by pyruvate carboxylase: CP967_06930.
Step 4: Oxaloacetate <=> (S)-Malate. Reaction R00342 (CP967_12830), as in step 10 of module M00009.
Step 5: (S)-Malate <=> Fumarate. Reaction R01082 (CP967_11640, CP967_11645), as in step 9 of module M00009.
Step 6: Fumarate <=> Succinate. Reaction R02164 (CP967_00680, CP967_12705, CP967_00675, CP967_12710, CP967_00685, sdhC, CP967_12700), as in step 8 of module M00009.
Step 7: Succinate <=> Succinyl-CoA. Reaction R00405 (sucD, CP967_12885), as in step 7 of module M00009.
Step 8: Succinyl-CoA <=> 2-Oxoglutarate. Reaction R01197 (CP967_13815, CP967_13820), as in the alternative to steps 4-5 of module M00009.
Step 9: 2-Oxoglutarate <=> Isocitrate. Reaction R00267 (CP967_04320), as in step 3 of module M00009.
Step 10: Isocitrate => cis-Aconitate. Reaction R01900 (acnA), as in step 2 of module M00009.
Step 11: cis-Aconitate => Citrate. Reaction R01325 (acnA), as in step 2 of module M00009.
Step 12: Citrate => (3S)-Citryl-CoA. Reaction R01322. No gene is listed for this step.
Step 13: (3S)-Citryl-CoA => Oxaloacetate + Acetyl-CoA. Reaction R00354. No gene is listed for this step.

Semi-phosphorylative Entner-Doudoroff pathway, gluconate => glycerate-3P (module M00308, partly present):
Step 1: D-Gluconic acid => 2-Dehydro-3-deoxy-D-gluconate. Reaction R01538. No gene is listed for this step.
Step 2: 2-Dehydro-3-deoxy-D-gluconate => 2-Dehydro-3-deoxy-6-phospho-D-gluconate. ATP + 2-Dehydro-3-deoxy-D-gluconate <=> ADP + 2-Dehydro-3-deoxy-6-phospho-D-gluconate (R01541, EC 2.7.1.45). Catalysed by 2-dehydro-3-deoxygluconokinase: CP967_11935.
Step 3: 2-Dehydro-3-deoxy-6-phospho-D-gluconate <=> D-Glyceraldehyde 3-phosphate + Pyruvate (R05605, EC 4.1.2.14). Catalysed by 2-dehydro-3-deoxyphosphogluconate aldolase / (4S)-4-hydroxy-2-oxoglutarate aldolase: eda (CP967_24405).
Step 4: D-Glyceraldehyde 3-phosphate <=> 3-Phospho-D-glyceroyl phosphate. Reaction R01061 (CP967_02035, gap), as in step 6 of module M00001.
Step 5: 3-Phospho-D-glyceroyl phosphate <=> 3-Phospho-D-glycerate. Reaction R01512 (CP967_26380), as in step 7 of module M00001.

Propanoyl-CoA metabolism, propanoyl-CoA => succinyl-CoA (module M00741, partly present):
Step 1: Propanoyl-CoA => (S)-Methylmalonyl-CoA. ATP + Propanoyl-CoA + HCO3- <=> ADP + Orthophosphate + (S)-Methylmalonyl-CoA (R01859, EC 6.4.1.3). Catalysed by acetyl-CoA/propionyl-CoA/long-chain acyl-CoA carboxylase, biotin carboxylase, biotin carboxyl carrier protein: CP967_12225; propionyl-CoA/long-chain acyl-CoA carboxylase carboxyl transferase subunit: CP967_12205; acyl-CoA carboxylase epsilon subunit: CP967_12210.
Step 2: (S)-Methylmalonyl-CoA => (R)-Methylmalonyl-CoA. (R)-Methylmalonyl-CoA <=> (S)-Methylmalonyl-CoA (R02765, EC 5.1.99.1). Catalysed by methylmalonyl-CoA/ethylmalonyl-CoA epimerase: mce (CP967_09920).
Step 3: (R)-Methylmalonyl-CoA <=> Succinyl-CoA (R00833, EC 5.4.99.2). Catalysed by methylmalonyl-CoA mutase, N-terminal domain: CP967_12510.

Further reactions:
- Acetyl-CoA => Malonyl-CoA. ATP + Acetyl-CoA + HCO3- <=> ADP + Orthophosphate + Malonyl-CoA (R00742, EC 6.4.1.2). Catalysed by acetyl-CoA/propionyl-CoA/long-chain acyl-CoA carboxylase, biotin carboxylase, biotin carboxyl carrier protein: CP967_12225.
- 3-Hydroxypropionyl-CoA => Propenoyl-CoA. 3-Hydroxypropionyl-CoA <=> Propenoyl-CoA + H2O (R03045, EC 4.2.1.17). Catalysed by 3-hydroxyacyl-CoA dehydrogenase / enoyl-CoA hydratase / 3-hydroxybutyryl-CoA epimerase: CP967_01605, CP967_02400.
- Crotonoyl-CoA <=> (S)-3-Hydroxybutanoyl-CoA. (S)-3-Hydroxybutanoyl-CoA <=> Crotonoyl-CoA + H2O (R03026, EC 4.2.1.17). Catalysed by 3-hydroxyacyl-CoA dehydrogenase / enoyl-CoA hydratase / 3-hydroxybutyryl-CoA epimerase: CP967_01605, CP967_02400.
- (S)-3-Hydroxybutanoyl-CoA <=> Acetoacetyl-CoA. (S)-3-Hydroxybutanoyl-CoA + NAD+ <=> Acetoacetyl-CoA + NADH + H+ (R01975, EC 1.1.1.35). Catalysed by 3-hydroxyacyl-CoA dehydrogenase / enoyl-CoA hydratase / 3-hydroxybutyryl-CoA epimerase: CP967_01605, CP967_02400.
- Acetoacetyl-CoA <=> Acetyl-CoA. 2 Acetyl-CoA <=> CoA + Acetoacetyl-CoA (R00238, EC 2.3.1.16, 2.3.1.9). Catalysed by acetyl-CoA C-acetyltransferase: CP967_01610, CP967_02405, CP967_03120, CP967_03255, CP967_05320, CP967_09915, CP967_19850, CP967_20715.
- (2S)-Ethylmalonyl-CoA <=> (2R)-Ethylmalonyl-CoA (R09979, EC 5.1.99.1). Catalysed by methylmalonyl-CoA/ethylmalonyl-CoA epimerase: mce.
- (2R)-Ethylmalonyl-CoA <=> (2S)-Methylsuccinyl-CoA (R09292, EC 5.4.99.63). Catalysed by ethylmalonyl-CoA mutase: CP967_03940.
- Hydrogen peroxide => Oxygen. 2 Hydrogen peroxide <=> Oxygen + 2 H2O (R00009, EC 1.11.1.6). Catalysed by catalase: CP967_01550, CP967_04980, CP967_10980, CP967_32010.
- Glycine => L-Serine. 5,10-Methylenetetrahydrofolate + Glycine + H2O <=> Tetrahydrofolate + L-Serine (R00945, EC 2.1.2.1). Catalysed by glycine hydroxymethyltransferase: CP967_09545, CP967_10075, CP967_10425.
- (S)-Malate <=> Pyruvate. (S)-Malate + NAD+ <=> Pyruvate + CO2 + NADH + H+ (R00214, EC 1.1.1.38). Catalysed by malate dehydrogenase (oxaloacetate-decarboxylating): CP967_10615, CP967_21505.
- Acetate => Acetyl-CoA. ATP + Acetate + CoA <=> AMP + Diphosphate + Acetyl-CoA (R00235, EC 6.2.1.1). Catalysed by acetyl-CoA synthetase: CP967_05000, acs (CP967_18630), CP967_24795.
- 10-Formyltetrahydrofolate => 5,10-Methenyltetrahydrofolate. 5,10-Methenyltetrahydrofolate + H2O <=> 10-Formyltetrahydrofolate + H+ (R01655, EC 3.5.4.9). Catalysed by methylenetetrahydrofolate dehydrogenase (NADP+) / methenyltetrahydrofolate cyclohydrolase: CP967_12840.
- 5,10-Methenyltetrahydrofolate => 5,10-Methylenetetrahydrofolate. 5,10-Methylenetetrahydrofolate + NADP+ <=> 5,10-Methenyltetrahydrofolate + NADPH (R01220, EC 1.5.1.5). Catalysed by methylenetetrahydrofolate dehydrogenase (NADP+) / methenyltetrahydrofolate cyclohydrolase: CP967_12840.
- 5,10-Methylenetetrahydrofolate => 5-Methyltetrahydrofolate. 5-Methyltetrahydrofolate + NAD+ <=> 5,10-Methylenetetrahydrofolate + NADH + H+ (R07168, EC 1.5.1.54). Catalysed by methylenetetrahydrofolate reductase (NADH): metF (CP967_25530), metF (CP967_29410).
- Propanoyl-CoA => Propenoyl-CoA. Electron-transferring flavoprotein + Propanoyl-CoA <=> Reduced electron-transferring flavoprotein + Propenoyl-CoA (R04432, EC 1.3.8.1). Catalysed by butyryl-CoA dehydrogenase: CP967_15220.
- Propanoyl-CoA => Propenoyl-CoA. Propanoyl-CoA + Oxygen <=> Propenoyl-CoA + Hydrogen peroxide (R12356, EC 1.3.3.6). Catalysed by acyl-CoA oxidase: CP967_32290.
- 3-Oxopropanoate => Acetyl-CoA. 3-Oxopropanoate + CoA + NAD+ <=> Acetyl-CoA + CO2 + NADH + H+ (R00705, EC 1.2.1.18, 1.2.1.27). Catalysed by malonate-semialdehyde dehydrogenase (acetylating) / methylmalonate-semialdehyde dehydrogenase: CP967_22725.
- 3-Oxopropanoate => Acetyl-CoA. 3-Oxopropanoate + CoA + NADP+ <=> Acetyl-CoA + CO2 + NADPH + H+ (R00706, EC 1.2.1.18). Catalysed by malonate-semialdehyde dehydrogenase (acetylating) / methylmalonate-semialdehyde dehydrogenase: CP967_22725.
- O-Acetyl-L-serine + Hydrogen sulfide => L-Cysteine. O-Acetyl-L-serine + Hydrogen sulfide <=> L-Cysteine + Acetate (R00897, EC 2.5.1.47). Catalysed by cysteine synthase: cysK (CP967_15030), CP967_31785.
- D-Ribose 5-phosphate <=> 5-Phospho-alpha-D-ribose 1-diphosphate. ATP + D-Ribose 5-phosphate <=> AMP + 5-Phospho-alpha-D-ribose 1-diphosphate (R01049, EC 2.7.6.1). Catalysed by ribose-phosphate pyrophosphokinase: CP967_20440.
- 2-Oxoglutarate <=> L-Glutamate. L-Glutamate + NADP+ + H2O <=> 2-Oxoglutarate + Ammonia + NADPH + H+ (R00248, EC 1.4.1.3). Catalysed by glutamate dehydrogenase (NAD(P)+): CP967_01850, CP967_15185.
- L-Glutamate => L-threo-3-Methylaspartate. L-threo-3-Methylaspartate <=> L-Glutamate (R00262, EC 5.4.99.1). Catalysed by methylaspartate mutase sigma subunit: CP967_24780; methylaspartate mutase epsilon subunit: CP967_24785.
- (Z)-But-2-ene-1,2,3-tricarboxylate <=> (2S,3R)-3-Hydroxybutane-1,2,3-tricarboxylate. (2S,3R)-3-Hydroxybutane-1,2,3-tricarboxylate <=> (Z)-But-2-ene-1,2,3-tricarboxylate + H2O (R04425, EC 4.2.1.99). Catalysed by aconitate hydratase A / 2-methylisocitrate dehydratase: acnA.
- (S)-Malate <=> Acetyl-CoA + Glyoxylate. (S)-Malate + CoA <=> Acetyl-CoA + H2O + Glyoxylate (R00472, EC 2.3.3.9). Catalysed by malate synthase: CP967_04825.
- Pyruvate => Acetyl-CoA. Pyruvate + CoA + NAD+ <=> Acetyl-CoA + CO2 + NADH + H+ (R00209, EC 1.2.1.104). Catalysed by pyruvate dehydrogenase E1 component: aceE (CP967_24035), aceE (CP967_25150); dihydrolipoyl dehydrogenase: lpdA; pyruvate dehydrogenase E2 component (dihydrolipoyllysine-residue acetyltransferase): sucB (CP967_25160).
- Butanoyl-CoA => Crotonoyl-CoA. Butanoyl-CoA + FAD <=> FADH2 + Crotonoyl-CoA (R01175, EC 1.3.3.6, 1.3.8.1). Catalysed by acyl-CoA oxidase: CP967_32290; butyryl-CoA dehydrogenase: CP967_15220.
- Crotonoyl-CoA => Butanoyl-CoA. Butanoyl-CoA + NADP+ <=> Crotonoyl-CoA + NADPH + H+ (R09738, EC 1.3.1.86). Catalysed by crotonyl-CoA reductase: ccrA (CP967_03935).
- (S)-3-Hydroxybutanoyl-CoA <=> Acetoacetyl-CoA. (S)-3-Hydroxybutanoyl-CoA + NADP+ <=> Acetoacetyl-CoA + NADPH + H+ (R01976, EC 1.1.1.157). Catalysed by 3-hydroxybutyryl-CoA dehydrogenase: CP967_03915, CP967_05340, CP967_09985, CP967_28440.
- 2-Oxoglutarate => Succinyl-CoA. 2-Oxoglutarate + CoA + NAD+ <=> Succinyl-CoA + CO2 + NADH + H+ (R08549, EC 1.2.1.105). Catalysed by dihydrolipoyl dehydrogenase: lpdA; multifunctional 2-oxoglutarate metabolism enzyme: CP967_10570.
- alpha-D-Glucose 6-phosphate <=> beta-D-Fructose 6-phosphate (R02740, EC 5.3.1.9). Catalysed by glucose-6-phosphate isomerase: CP967_26400.
- L-Serine => Ammonia + Pyruvate. L-Serine <=> Pyruvate + Ammonia (R00220, EC 4.3.1.17, 4.3.1.19). Catalysed by L-serine dehydratase: CP967_09550; threonine dehydratase: CP967_12030, CP967_17730.
- Formate => CO2. Formate + NAD+ <=> H+ + CO2 + NADH (R00519, EC 1.17.1.9). Catalysed by formate dehydrogenase major subunit: CP967_32510; formate dehydrogenase iron-sulfur subunit: CP967_32515.
- D-Gluconic acid => 6-Phospho-D-gluconate. ATP + D-Gluconic acid <=> ADP + 6-Phospho-D-gluconate (R01737, EC 2.7.1.12). Catalysed by gluconokinase: CP967_27990.
- Formaldehyde => Formate. S-(Hydroxymethyl)glutathione + NAD+ <=> S-Formylglutathione + NADH + H+ (R06983, EC 1.1.1.284). Catalysed by S-(hydroxymethyl)glutathione dehydrogenase / alcohol dehydrogenase: CP967_27785.

Modules complete in this genome:
- Serine biosynthesis, glycerate-3P => serine (M00020)
- Citrate cycle, first carbon oxidation, oxaloacetate => 2-oxoglutarate (M00010)
- Citrate cycle, second carbon oxidation, 2-oxoglutarate => oxaloacetate (M00011)
- Glycolysis, core module involving three-carbon compounds (M00002)
- Pentose phosphate pathway (Pentose phosphate cycle) (M00004)
- PRPP biosynthesis, ribose-5P => PRPP (M00005)
- Pentose phosphate pathway, oxidative phase, glucose-6P => ribulose-5P (M00006)
- Glycolysis (Embden-Meyerhof pathway), glucose => pyruvate (M00001)
- Pentose phosphate pathway, non-oxidative phase, fructose-6P => ribose-5P (M00007)
- Citrate cycle (TCA cycle, Krebs cycle) (M00009)
- Glycine cleavage system (M00621)
- Phosphate acetyltransferase-acetate kinase pathway, acetyl-CoA => acetate (M00579)
- CAM (Crassulacean acid metabolism), dark (M00168)
- Pyruvate oxidation, pyruvate => acetyl-CoA (M00307)
